AGORA2 Escherichia coli O10K5LH4 str ATCC 23506: Tetrahydrobiopterin metabolism
Organism: Escherichia coli O10K5LH4 str ATCC 23506
3 reactions and 2 genes.

1. 6, 7-Dihydropteridine Reductase (DHPR), EC 1.5.1.34
   6,7-dihydrobiopterin + H+ + NADH -> NAD+ + 5,6,7,8-tetrahydrobiopterin  (cytosol)
   Genes: ECK5_RS18410

2. GTP Cyclohydrolase I (GTPCI), EC 3.5.4.16
   GTP + H2O -> 7,8-dihydroneopterin 3-triphosphate(4-) + Formate + H+  (cytosol)
   Genes: 1246623.3.1572_1.peg

3. NADPH:6, 7-Dihydropteridine Oxidoreductase Ec:1.5.1.34 (r0398)
   6,7-dihydrobiopterin + H+ + NADPH -> NADP+ + 5,6,7,8-tetrahydrobiopterin  (cytosol)
   Genes: ECK5_RS18410